Pentose phosphate pathway in an organism or community that the file does not name
Subsystem of ST32115_grampos_2022gapclosed (jeremymchacon/comets_protocols), a genome-scale metabolic model of an organism or community that the file does not name. It holds 12 reactions and 15 genes.
The model file names no subsystems; reactions are grouped by the subsystem or pathway that their identifiers have in BiGG, VMH, KEGG or MetaCyc, so a group may be only a fragment of its pathway.

- D-Glucose 6-phosphate + NADP+ <-> 6-phospho-D-glucono-1,5-lactone + H+ + NADPH in the cytosol. Glucose 6-phosphate dehydrogenase (EC 1.1.1.49), encoded by G_ST2845486758 or ST2845489747.
- 6-phospho-D-glucono-1,5-lactone + H2O -> 6-Phospho-D-gluconate + H+ in the cytosol. 6-phosphogluconolactonase (EC 3.1.1.31), encoded by G_ST2845486760 or ST2845488368.
- 6-Phospho-D-gluconate -> 2-Dehydro-3-deoxy-D-gluconate 6-phosphate + H2O in the cytosol. 6-phosphogluconate dehydratase (EC 4.2.1.12), encoded by ST2845484523.
- 2-Dehydro-3-deoxy-D-gluconate 6-phosphate -> Glyceraldehyde 3-phosphate + Pyruvate in the cytosol. 2-dehydro-3-deoxy-phosphogluconate aldolase (EC 4.1.2.55), encoded by G_ST2845485414 or ST2845485857.
- Glyceraldehyde 3-phosphate + Sedoheptulose 7-phosphate <-> D-Erythrose 4-phosphate + D-Fructose 6-phosphate in the cytosol. Transaldolase (EC 2.2.1.2), encoded by G_ST2845486757 or ST2845487658.
- D-Erythrose 4-phosphate + D-Xylulose 5-phosphate <-> D-Fructose 6-phosphate + Glyceraldehyde 3-phosphate in the cytosol. Transketolase (EC 2.2.1.1), encoded by ST2845486756.
- Alpha-D-Ribose 5-phosphate + D-Xylulose 5-phosphate <-> Glyceraldehyde 3-phosphate + Sedoheptulose 7-phosphate in the cytosol. Transketolase (EC 2.2.1.1), encoded by ST2845486756.
- 6-Phospho-D-gluconate + NADP+ -> CO2 + NADPH + D-Ribulose 5-phosphate in the cytosol. Phosphogluconate dehydrogenase (EC 1.1.1.44), encoded by G_ST2845482639 or ST2845485254.
- D-Ribulose 5-phosphate <-> D-Xylulose 5-phosphate in the cytosol. Ribulose 5-phosphate 3-epimerase (EC 5.1.3.1), encoded by ST2845486312.
- Alpha-D-Ribose 5-phosphate <-> D-Ribulose 5-phosphate in the cytosol. Ribose-5-phosphate isomerase (EC 5.3.1.6), encoded by G_ST2845486947 or ST2845488715.
- D-Glucose 6-phosphate <-> Beta D glucose 6 phosphate in the cytosol. Glucose 6 phosphate isomerase (EC 5.3.1.9), no gene assigned.
- NADP+ + Beta D glucose 6 phosphate -> 6-phospho-D-glucono-1,5-lactone + H+ + NADPH in the cytosol. Beta-D-Glucose-6-phosphate NADP+ 1-oxoreductase (EC 1.1.1.49), encoded by ST2845489747.

Genes: G_ST2845485414, ST2845485857, ST2845484523, ST2845489747, G_ST2845486758, G_ST2845482639, ST2845485254, G_ST2845486760, ST2845488368, ST2845486312, G_ST2845486947, ST2845488715, G_ST2845486757, ST2845487658, ST2845486756